One subsystem of agita_genomic (mishakula-group/Dechloromonas_agitata_GSM), a genome-scale metabolic model of an organism or community that the file does not name: 16 reactions and 4 genes.

reaction | equation | compartment | EC | gene rule | PMID
Adenosine:phosphate alpha-D-ribosyltransferase | Phosphate-c0 + Adenosine-c0 ⇌ Adenine-c0 + Ribose 1-phosphate-c0 | cytosol | 2.4.2.1 | NZ_KI912532_1_2317037_2317753 | -
Deoxyadenosine:orthophosphate ribosyltransferase | Phosphate-c0 + Deoxyadenosine-c0 ⇌ Adenine-c0 + deoxyribose-1-phosphate-c0 | cytosol | 2.4.2.1 | NZ_KI912532_1_2317037_2317753 | -
Deoxyguanosine:orthophosphate ribosyltransferase | Phosphate-c0 + Deoxyguanosine-c0 ⇌ Guanine-c0 + deoxyribose-1-phosphate-c0 | cytosol | 2.4.2.1 | NZ_KI912532_1_2083391_2083699 or NZ_KI912532_1_2317037_2317753 | -
deoxyuridine:orthophosphate 2-deoxy-D-ribosyltransferase | Phosphate-c0 + Deoxyuridine-c0 ⇌ Uracil-c0 + deoxyribose-1-phosphate-c0 | cytosol | 2.4.2.1 | NZ_KI912532_1_2083391_2083699 or NZ_KI912532_1_2317037_2317753 | -
Deoxyinosine:orthophosphate ribosyltransferase | Phosphate-c0 + Deoxyinosine-c0 ⇌ HYXN-c0 + deoxyribose-1-phosphate-c0 | cytosol | 2.4.2.1 | NZ_KI912532_1_2083391_2083699 or NZ_KI912532_1_2317037_2317753 | -
inosine:phosphate alpha-D-ribosyltransferase | Phosphate-c0 + Inosine-c0 ⇌ Ribose 1-phosphate-c0 + HYXN-c0 | cytosol | 2.4.2.1 | NZ_KI912532_1_2317037_2317753 | -
guanosine:phosphate alpha-D-ribosyltransferase | Phosphate-c0 + Guanosine-c0 ⇌ Ribose 1-phosphate-c0 + Guanine-c0 | cytosol | 2.4.2.1 | NZ_KI912532_1_2317037_2317753 | -
purine-nucleoside:phosphate ribosyltransferase | Phosphate-c0 + Nebularine-c0 ⇌ Ribose 1-phosphate-c0 + Purine-c0 | cytosol | 2.4.2.1 | NZ_KI912532_1_2317037_2317753 | -
1,2-Ethanediol:NAD+ oxidoreductase | NAD-c0 + 1,2-Ethanediol ⇌ H+-c0 + NADH-c0 + Glycolaldehyde-c0 | cytosol | 1.1.1.77 | NZ_KI912532_1_1578442_1579611 | -
Propane-1,2-diol:NAD+ oxidoreductase | NAD-c0 + 1,2-Propanediol ⇌ H+-c0 + NADH-c0 + L-Lactaldehyde-c0 | cytosol | 1.1.1.77 | NZ_KI912532_1_1578442_1579611 | -
(R)-Propane-1,2-diol:NAD+ oxidoreductase | NAD-c0 + (R)-1,2-Propanediol-c0 ⇌ H+-c0 + NADH-c0 + D-Lactaldehyde-c0 | cytosol | 1.1.1.77 | NZ_KI912532_1_1578442_1579611 | -
(S)-Propane-1,2-diol:NAD+ oxidoreductase | NAD-c0 + (S)-Propane-1,2-diol-c0 ⇌ H+-c0 + NADH-c0 + L-Lactaldehyde-c0 | cytosol | 1.1.1.77 | NZ_KI912532_1_1578442_1579611 | -
L-Fuculose-1-phosphate lactaldehyde-lyase | L-Fuculose1-phosphate-c0 ⇌ Glycerone-phosphate-c0 + L-Lactaldehyde-c0 | cytosol | 4.1.2.17 | NZ_KI912532_1_1818303_1817686 | -
N-Ribosylnicotinamide:orthophosphate ribosyltransferase | Phosphate-c0 + N-Ribosylnicotinamide-c0 → H+-c0 + Ribose 1-phosphate-c0 + Nicotinamide-c0 | cytosol | 2.4.2.1 | NZ_KI912532_1_2317037_2317753 | -
Nicotinate D-ribonucleoside:orthophosphate ribosyltransferase | Phosphate-c0 + Nicotinate D-ribonucleoside-c0 → H+-c0 + Ribose 1-phosphate-c0 + Niacin-c0 | cytosol | 2.4.2.1 | NZ_KI912532_1_2317037_2317753 | -
Xanthosine:orthophosphate ribosyltransferase | Phosphate-c0 + Xanthosine-c0 → Ribose 1-phosphate-c0 + XAN-c0 | cytosol | 2.4.2.1 | NZ_KI912532_1_2317037_2317753 | -

Genes: NZ_KI912532_1_2317037_2317753, NZ_KI912532_1_1578442_1579611, NZ_KI912532_1_2083391_2083699, NZ_KI912532_1_1818303_1817686

Subsystem: PWY-8440